# Photosynthesis - Synechococcus sp. RCC307
KEGG pathway syr00195
Organism: Synechococcus sp. RCC307 (Prokaryotes > Bacteria > Cyanobacteriota > Synechococcus)
Derived from the reference map by orthology, which does not show that the pathway is active here.
Class: Metabolism > Energy metabolism

Reactions:
- Plastoquinol + Oxidized plastocyanin => Plastoquinone + Reduced plastocyanin. Plastoquinol + 2 Oxidized plastocyanin + 2 H+ <=> Plastoquinone + 2 Reduced plastocyanin + 4 H+ (R03817, EC 7.1.1.6). Catalysed by cytochrome b6-f complex iron-sulfur subunit: petC (SynRCC307_0704).
- Plastoquinone + H2O => Plastoquinol + Oxygen. 2 H2O + 2 Plastoquinone + 4 hn <=> Oxygen + 2 Plastoquinol (R09503, EC 1.10.3.9). Catalysed by photosystem II P680 reaction center D1 protein: psbA (SynRCC307_1440), psbA (SynRCC307_1441), psbA (SynRCC307_2009), psbA (SynRCC307_2183); photosystem II P680 reaction center D2 protein: psbD (SynRCC307_0259), psbD (SynRCC307_1695).
- Reduced plastocyanin + Oxidized ferredoxin => Oxidized plastocyanin + Reduced ferredoxin. Reduced plastocyanin + Oxidized ferredoxin + hn <=> Oxidized plastocyanin + Reduced ferredoxin (R09542, EC 1.97.1.12). Catalysed by photosystem I P700 chlorophyll a apoprotein A1: psaA (SynRCC307_2158); photosystem I P700 chlorophyll a apoprotein A2: psaB (SynRCC307_2157); photosystem I iron-sulfur center: psaC (SynRCC307_0133).

Other genes on the map:
- psbB (SynRCC307_0418): Photosystem II P680 chlorophyll A apoprotein (CP-47 protein) [K02704]
- psbC (SynRCC307_1696): Photosystem II CP43 protein [K02705]
- psbE (SynRCC307_0210): Cytochrome b559 alpha subunit (PSII reaction center subunit V) [K02707]
- psbF (SynRCC307_0209): Cytochrome b559 beta subunit (PSII reaction center subunit VI) [K02708]
- psbH (SynRCC307_2338): Photosystem II reaction center H protein [K02709]
- psbI (SynRCC307_2335): Photosystem II reaction center I protein [K02710]
- psbJ (SynRCC307_0207): Photosystem II reaction center J protein [K02711]
- psbK (SynRCC307_2310): Photosystem II protein PsbK [K02712]
- psbL (SynRCC307_0208): Photosystem II reaction center L protein [K02713]
- psbM (SynRCC307_0420): Photosystem II reaction center M protein [K02714]
- psbO (SynRCC307_2195): Photosystem II manganese-stabilizing protein PsbO [K02716]
- psbP (SynRCC307_0802): Photosystem II PsbP protein [K02717]
- psbT (SynRCC307_0417): Photosystem II reaction center T protein [K02718]
- psbU (SynRCC307_0304): Photosystem II 12 kDa extrinsic PsbU protein [K02719]
- psbV (SynRCC307_1840): Cytochrome c-550 [K02720]
- psbX (SynRCC307_0343): Photosystem II PsbX protein [K02722]
- psbY (SynRCC307_1540): photosystem II PsbY protein [K02723]
- psbZ (SynRCC307_0079): Photosystem II protein PsbZ (ycf9) [K02724]
- psb27 (SynRCC307_0878): Photosystem II protein Psb27 [K08902]
- psb28 (SynRCC307_1304): Photosystem II reaction centre Psb28 protein [K08903]
- psaD (SynRCC307_2087): Photosystem I reaction center subunit II [K02692]
- psaE (SynRCC307_0451): Photosystem I reaction centre subunit IV [K02693]
- psaF (SynRCC307_0710): Photosystem I reaction centre PsaF protein [K02694]
- psaI (SynRCC307_2153): Photosystem I reaction center subunit VIII [K02696]
- psaJ (SynRCC307_0709): Photosystem I reaction centre subunit IX [K02697]
- psaK (SynRCC307_1388): Photosystem I reaction center subunit X, PsaK [K02698]
- psaL (SynRCC307_2154): Photosystem I reaction centre subunit XI [K02699]
- psaM (SynRCC307_1574): Photosystem I reaction centre subunit XII [K02700]
- petA (SynRCC307_0703): Apocytochrome F [K02634]
- petB (SynRCC307_0445): Cytochrome b6 [K02635]
- petD (SynRCC307_0446): Cytochrome b6-f complex subunit 4 [K02637]
- petG (SynRCC307_0734): Cytochrome b6-f complex subunit V [K02640]
- petM (SynRCC307_1689): Cytochrome B6-F complex subunit VII [K02643]
- petN (SynRCC307_1407): Cytochrome B6-F complex subunit VIII [K03689]
- petF (SynRCC307_1339): Ferredoxin [K02639]
- petF (SynRCC307_1367): Ferredoxin [K02639]
- petF (SynRCC307_1842): Ferredoxin [K02639]
- petF (SynRCC307_1875): Ferredoxin [K02639]
- petH (SynRCC307_0760): Ferredoxin-NADP oxidoreductase [K02641; EC 1.18.1.2]
- petJ (SynRCC307_0917): Cytochrome C6 [K08906]
- petJ (SynRCC307_1598): Cytochrome C6 [K08906]
- atpE (SynRCC307_1862): ATP synthase epsilon chain [K02114]
- atpB (SynRCC307_1861): ATP synthase beta [K02112; EC 7.1.2.2, 7.2.2.1]
- atpC (SynRCC307_1877): ATP synthase gamma chain [K02115]
- atpA (SynRCC307_1878): ATP synthase alpha chain [K02111; EC 7.1.2.2, 7.2.2.1]
- atpD (SynRCC307_1879): ATP synthase delta chain [K02113]
- atpF (SynRCC307_1880): ATP synthase B chain [K02109]
- atpG (SynRCC307_1881): ATP synthase B' [K02109]
- atpH (SynRCC307_1882): ATP synthase C chain [K02110]
- atpI (SynRCC307_1883): ATP synthase A chain [K02108]

Modules complete in this genome:
- F-type ATPase, prokaryotes and chloroplasts (M00157)
- Photosystem II (M00161)
- Photosystem I (M00163)
